One subsystem of 1496.5984.PATRIC.KEGGprot.bhi (csbl/cdifficile_diet_interactions), a genome-scale metabolic model of an organism or community that the file does not name: 9 reactions and 14 genes.
The model file names no subsystems; reactions are grouped by the subsystem or pathway that their identifiers have in BiGG, VMH, KEGG or MetaCyc, so a group may be only a fragment of its pathway.
The model names genes by KEGG entries, such as ial:IALB_0134. These are probably homologs, not this organism's own genes.

reaction | equation | compartment | EC | gene rule | PMID
ATP:5-fluorouridine 5'-phosphotransferase | 5-Fluorouridine + ATP <-> 5-Fluorouridine monophosphate + ADP + H+ | cytosol | 2.7.1.48 | ial:IALB_0134 or cdf:CD630_05570 | -
6-Methylthiopurine 5'-Monophosphate Ribonucleotide:Diphosphate Phospho-D-Ribosyltransferase | 6-Methylmercaptopurine + PRPP <-> 6-Methylthioinosine-5'-monophosphate + PPi + H+ | cytosol | 2.4.2.8 | cdc:CD196_3045 or cdf:CD630_26910 | -
6-Thioinosine 5'-Monophosphate:Diphosphate Phospho-D-Ribosyltransferase | Mercaptopurine + PRPP <-> 6-Thioinosine 5'-monophosphate + PPi + H+ | cytosol | 2.4.2.8 | cdc:CD196_3045 or cdf:CD630_26910 | -
6-thioinosine 5'-monophosphate:NAD+ oxidoreductase | H2O + NAD + 6-Thioinosine 5'-monophosphate <-> 6-Thioxanthine 5'-monophosphate + NADH + H+ | cytosol | 1.1.1.205 | mfs:MFS40622_0148 or mru:mru_1208 or mka:MK1600 or cdf:CD630_23350 or nir:NSED_00660 | -
6-Thioxanthine 5'-Monophosphate:L-Glutamine Amido-Ligase (Amp-Forming) | H2O + ATP + L-Glutamine + 6-Thioxanthine 5'-monophosphate <-> 6-Thioguanosine monophosphate + PPi + AMP + L-Glutamate + 3 H+ | cytosol | 6.3.5.2 | cdf:CD630_01980 | -
6-Thioguanosine Monophosphate:Diphosphate Phospho-D-Ribosyltransferase | Thioguanine + PRPP <-> 6-Thioguanosine monophosphate + PPi + H+ | cytosol | 2.4.2.8 | cdc:CD196_3045 or cdf:CD630_26910 | -
ATP:5-fluorodeoxyuridine 5'-phosphotransferase | Floxuridine + ATP <-> 5-Fluorodeoxyuridine monophosphate + ADP + H+ | cytosol | 2.7.1.21 | fno:Fnod_0798 | -
5'-deoxy-5-fluorocytidine aminohydrolase | 5'-Deoxy-5-fluorocytidine + H2O + H+ <-> Doxifluridine + NH3 | cytosol | 3.5.4.5 | cdf:CD630_24380 | -
5,6-dihydro-5-fluorouracil amidohydrolase | 5-Fluorodihydrouracil + H2O <-> 2-Fluoro-3-ureidopropionic acid + H+ | cytosol | 3.5.2.2 | cdf:CD630_20830 or cdf:CD630_31780 | -

Genes: ial:IALB_0134, cdf:CD630_05570, cdc:CD196_3045, cdf:CD630_26910, fno:Fnod_0798, mfs:MFS40622_0148, mru:mru_1208, mka:MK1600, cdf:CD630_23350, nir:NSED_00660, cdf:CD630_24380, cdf:CD630_20830, cdf:CD630_31780, cdf:CD630_01980

Subsystem: Drug metabolism - other enzymes